Transport in Rhodotorula toruloides NP11 (part 1 of 12)
Subsystem of Rhodosporidium toruloides-GEM_v1.3.0 (SysBioChalmers/MESBcourse), a genome-scale metabolic model of Rhodotorula toruloides NP11. It holds 2039 reactions and 125 genes.
The model file names no subsystems; reactions are grouped by the subsystem or pathway that their identifiers have in BiGG, VMH, KEGG or MetaCyc, so a group may be only a fragment of its pathway.

1. 1,6-beta-glucan synthase (r_0006_EXP_1)
   UDP-D-glucose [cytoplasm] -> (1->6)-beta-D-glucan [cell envelope] + H+ [cytoplasm] + UDP [cytoplasm]
   Genes: RHTO_00515
   Note: Included by getModelFromHomology

2. carbohydrate pseudoreaction (r_4048)
   1.07835 (1->3)-beta-D-glucan [cell envelope] + 0.360191 (1->6)-beta-D-glucan [cell envelope] + 0.430215 glycogen [cytoplasm] + 1.02422 mannan [cytoplasm] + 0.173251 trehalose [cytoplasm] -> carbohydrate [cytoplasm]
   Note: Modeling reaction

3. 1,6-beta-glucan synthase (r_0006_EXP_2)
   UDP-D-glucose [cytoplasm] -> (1->6)-beta-D-glucan [cell envelope] + H+ [cytoplasm] + UDP [cytoplasm]
   Genes: RHTO_07323
   Note: Included by getModelFromHomology

4. NADH dehydrogenase, cytosolic/mitochondrial (r_0770_EXP_1), EC 1.6.5.9
   H+ [cytoplasm] + NADH [cytoplasm] + ubiquinone-6 [mitochondrion] -> NAD [cytoplasm] + ubiquinol-6 [mitochondrion]
   Genes: RHTO_00388
   Note: Included by getModelFromHomology

5. NADH dehydrogenase, cytosolic/mitochondrial (r_0770_EXP_2), EC 1.6.5.9
   H+ [cytoplasm] + NADH [cytoplasm] + ubiquinone-6 [mitochondrion] -> NAD [cytoplasm] + ubiquinol-6 [mitochondrion]
   Genes: RHTO_07075
   Note: Included by getModelFromHomology

6. taurcholate via ABC system (r_1028)
   ATP [cytoplasm] + H2O [cytoplasm] + taurocholic acid [cytoplasm] -> ADP [cytoplasm] + H+ [cytoplasm] + phosphate [cytoplasm] + taurocholic acid [vacuole]
   Genes: RHTO_05437
   Note: Included by getModelFromHomology

7. 4-aminobutyrate transport (r_1101_EXP_1)
   gamma-aminobutyrate [extracellular] + H+ [extracellular] -> gamma-aminobutyrate [cytoplasm] + H+ [cytoplasm]
   Genes: RHTO_00393
   Note: Included by getModelFromHomology

8. 4-aminobutyrate transport (r_1608)
   gamma-aminobutyrate [cytoplasm] -> gamma-aminobutyrate [mitochondrion]
   Note: Modeling reaction required for intercellular transport, gene unknown

9. 4-aminobutyrate transport (reversible) (r_1608_REV)
   gamma-aminobutyrate [mitochondrion] -> gamma-aminobutyrate [cytoplasm]
   Note: Modeling reaction required for intercellular transport, gene unknown

10. 4-aminobutyrate transport (r_1101_EXP_2)
   gamma-aminobutyrate [extracellular] + H+ [extracellular] -> gamma-aminobutyrate [cytoplasm] + H+ [cytoplasm]
   Genes: RHTO_00398
   Note: Included by getModelFromHomology

11. 4-aminobutyrate transport (r_1101_EXP_3)
   gamma-aminobutyrate [extracellular] + H+ [extracellular] -> gamma-aminobutyrate [cytoplasm] + H+ [cytoplasm]
   Genes: RHTO_01344
   Note: Included by getModelFromHomology

12. 4-aminobutyrate transport (r_1101_EXP_4)
   gamma-aminobutyrate [extracellular] + H+ [extracellular] -> gamma-aminobutyrate [cytoplasm] + H+ [cytoplasm]
   Genes: RHTO_01346
   Note: Included by getModelFromHomology

13. 4-aminobutyrate transport (r_1101_EXP_5)
   gamma-aminobutyrate [extracellular] + H+ [extracellular] -> gamma-aminobutyrate [cytoplasm] + H+ [cytoplasm]
   Genes: RHTO_03793
   Note: Included by getModelFromHomology

14. 4-aminobutyrate transport (r_1101_EXP_6)
   gamma-aminobutyrate [extracellular] + H+ [extracellular] -> gamma-aminobutyrate [cytoplasm] + H+ [cytoplasm]
   Genes: RHTO_07341
   Note: Included by getModelFromHomology

15. 4-aminobutyrate transport (r_1101_EXP_7)
   gamma-aminobutyrate [extracellular] + H+ [extracellular] -> gamma-aminobutyrate [cytoplasm] + H+ [cytoplasm]
   Genes: RHTO_07915
   Note: Included by getModelFromHomology

16. 5-aminolevulinate transport (r_1102)
   5-aminolevulinate [extracellular] + H+ [extracellular] -> 5-aminolevulinate [cytoplasm] + H+ [cytoplasm]
   Genes: RHTO_05452
   Note: Identified from homology, manual curation

17. 5-aminolevulinate transport (r_1622)
   5-aminolevulinate [cytoplasm] -> 5-aminolevulinate [mitochondrion]
   Note: Modeling reaction required for intercellular transport, gene unknown

18. 5-aminolevulinate transport (reversible) (r_1622_REV)
   5-aminolevulinate [mitochondrion] -> 5-aminolevulinate [cytoplasm]
   Note: Modeling reaction required for intercellular transport, gene unknown

19. acetic ester transport (r_1107)
   ethyl acetate [cytoplasm] -> ethyl acetate [extracellular]
   Note: Modeling reaction required for intercellular transport, gene unknown

20. adenine transport (r_1108)
   adenine [extracellular] + H+ [extracellular] -> adenine [cytoplasm] + H+ [cytoplasm]
   Genes: RHTO_07997
   Note: Identified from homology to Yarrowia lipolytica

21. adenine transport (r_1640)
   adenine [cytoplasm] -> adenine [mitochondrion]
   Note: Modeling reaction required for intercellular transport, gene unknown

22. adenine transport (reversible) (r_1640_REV)
   adenine [mitochondrion] -> adenine [cytoplasm]
   Note: Modeling reaction required for intercellular transport, gene unknown

23. adenosine transport (r_1109)
   adenosine [extracellular] + H+ [extracellular] -> adenosine [cytoplasm] + H+ [cytoplasm]
   Genes: RHTO_06628
   Note: Included by getModelFromHomology

24. ADP/ATP transporter (r_1110)
   ADP [cytoplasm] + ATP [mitochondrion] -> ADP [mitochondrion] + ATP [cytoplasm]
   Genes: RHTO_05106
   Note: Included by getModelFromHomology

25. ADP/ATP transporter (reversible) (r_1110_REV)
   ADP [mitochondrion] + ATP [cytoplasm] -> ADP [cytoplasm] + ATP [mitochondrion]
   Genes: RHTO_05106
   Note: Included by getModelFromHomology

26. ADP/ATP transporter (r_1111)
   ADP [peroxisome] + ATP [cytoplasm] + H+ [peroxisome] -> ADP [cytoplasm] + ATP [peroxisome] + H+ [cytoplasm]
   Genes: RHTO_01206
   Note: Included by getModelFromHomology

27. allantoate uniport (r_1113_EXP_1)
   allantoate [extracellular] -> allantoate [cytoplasm]
   Genes: RHTO_02354
   Note: Included by getModelFromHomology

28. allantoate uniport (r_1113_EXP_2)
   allantoate [extracellular] -> allantoate [cytoplasm]
   Genes: RHTO_02355
   Note: Included by getModelFromHomology

29. allantoin uniport (r_1114)
   allantoin [extracellular] -> allantoin [cytoplasm]
   Genes: RHTO_01705
   Note: Included by getModelFromHomology

30. ammonia transport (r_1115_EXP_1)
   ammonium [extracellular] -> ammonium [cytoplasm]
   Genes: RHTO_01680
   Note: Included by getModelFromHomology

31. ammonia transport (r_1115_EXP_2)
   ammonium [extracellular] -> ammonium [cytoplasm]
   Genes: RHTO_01846
   Note: Included by getModelFromHomology

32. ammonia transport (reversible) (r_1115_REV_EXP_1)
   ammonium [cytoplasm] -> ammonium [extracellular]
   Genes: RHTO_01680
   Note: Included by getModelFromHomology

33. ammonia transport (reversible) (r_1115_REV_EXP_2)
   ammonium [cytoplasm] -> ammonium [extracellular]
   Genes: RHTO_01846
   Note: Included by getModelFromHomology

34. AMP/ATP transporter (r_1116)
   AMP [peroxisome] + ATP [cytoplasm] + H+ [peroxisome] -> AMP [cytoplasm] + ATP [peroxisome] + H+ [cytoplasm]
   Genes: RHTO_01206
   Note: Included by getModelFromHomology

35. biotin uptake (r_1119)
   biotin [extracellular] + H+ [extracellular] -> biotin [cytoplasm] + H+ [cytoplasm]
   Genes: RHTO_04753
   Note: Identified from homology, manual curation

36. coenzyme A transport (r_1129)
   coenzyme A [cytoplasm] -> coenzyme A [mitochondrion]
   Genes: RHTO_00448
   Note: Included by getModelFromHomology

37. cytidine transport (r_1132)
   cytidine [extracellular] + H+ [extracellular] -> cytidine [cytoplasm] + H+ [cytoplasm]
   Genes: RHTO_06628
   Note: Included by getModelFromHomology

38. cytosine transport (r_1133)
   cytosine [extracellular] + H+ [extracellular] -> cytosine [cytoplasm] + H+ [cytoplasm]
   Genes: RHTO_07997
   Note: Identified from homology to Yarrowia lipolytica

39. fadH2 transport (r_1151)
   FADH2 [mitochondrion] -> FADH2 [cytoplasm]
   Genes: RHTO_03510
   Note: Included by getModelFromHomology

40. glutathione transport (r_1167)
   glutathione [extracellular] -> glutathione [cytoplasm]
   Genes: RHTO_06523
   Note: Included by getModelFromHomology

41. reduced glutathione via ABC system (r_0964)
   ATP [cytoplasm] + glutathione [cytoplasm] + H2O [cytoplasm] -> ADP [cytoplasm] + glutathione [vacuole] + H+ [cytoplasm] + phosphate [cytoplasm]
   Genes: RHTO_06288
   Note: Included by getModelFromHomology

42. glutathione transport (reversible) (r_1168_REV)
   glutathione [vacuole] -> glutathione [cytoplasm]
   Genes: RHTO_06288
   Note: Included by getModelFromHomology

43. glutathione transport (r_1168)
   glutathione [cytoplasm] -> glutathione [vacuole]
   Genes: RHTO_06288
   Note: Included by getModelFromHomology

44. glycogen vacuolar 'transport' via autophagy (r_1174)
   glycogen [cytoplasm] -> glycogen [vacuole]
   Note: Modeling reaction required for intercellular transport, gene unknown

45. GTP/GDP translocase (r_1175)
   GDP [mitochondrion] + GTP [cytoplasm] + H+ [cytoplasm] -> GDP [cytoplasm] + GTP [mitochondrion] + H+ [mitochondrion]
   Genes: RHTO_06703
   Note: Included by getModelFromHomology

46. inositol transport (r_1177_EXP_1)
   H+ [extracellular] + myo-inositol [extracellular] -> H+ [cytoplasm] + myo-inositol [cytoplasm]
   Genes: RHTO_00262
   Note: Included by getModelFromHomology

47. myo-inositol transport, cytoplasm-ER membrane (r_3546)
   myo-inositol [cytoplasm] -> myo-inositol [endoplasmic reticulum membrane]
   Note: Modeling reaction required for intercellular transport, gene unknown

48. myo-inositol transport, cytoplasm-ER membrane (reversible) (r_3546_REV)
   myo-inositol [endoplasmic reticulum membrane] -> myo-inositol [cytoplasm]
   Note: Modeling reaction required for intercellular transport, gene unknown

49. inositol transport (r_1177_EXP_2)
   H+ [extracellular] + myo-inositol [extracellular] -> H+ [cytoplasm] + myo-inositol [cytoplasm]
   Genes: RHTO_00839
   Note: Included by getModelFromHomology

50. iron (II) transport (r_1178)
   iron(2+) [extracellular] -> iron(2+) [cytoplasm]
   Genes: RHTO_01378
   Note: Included by getModelFromHomology

51. iron (II) transport (r_1179)
   iron(2+) [cytoplasm] -> iron(2+) [mitochondrion]
   Note: Modeling reaction required for intercellular transport, gene unknown

52. Fe(II):NADP+ oxidoreductase (reversible) (r_4275_REV_EXP_1), EC 1.16.1.7
   H+ [cytoplasm] + 2 iron(2+) [cytoplasm] + NADP(+) [cytoplasm] -> NADPH [cytoplasm] + 2 iron(3+) [extracellular]
   Genes: RHTO_00765
   Note: Included by getModelFromHomology

53. Fe(II):NADP+ oxidoreductase (r_4275_EXP_1), EC 1.16.1.7
   NADPH [cytoplasm] + 2 iron(3+) [extracellular] -> H+ [cytoplasm] + 2 iron(2+) [cytoplasm] + NADP(+) [cytoplasm]
   Genes: RHTO_00765
   Note: Included by getModelFromHomology

54. Fe(II):NADP+ oxidoreductase (reversible) (r_4275_REV_EXP_2), EC 1.16.1.7
   H+ [cytoplasm] + 2 iron(2+) [cytoplasm] + NADP(+) [cytoplasm] -> NADPH [cytoplasm] + 2 iron(3+) [extracellular]
   Genes: RHTO_06556
   Note: Included by getModelFromHomology

55. Fe(II):NADP+ oxidoreductase (r_4275_EXP_2), EC 1.16.1.7
   NADPH [cytoplasm] + 2 iron(3+) [extracellular] -> H+ [cytoplasm] + 2 iron(2+) [cytoplasm] + NADP(+) [cytoplasm]
   Genes: RHTO_06556
   Note: Included by getModelFromHomology

56. Fe(II):NADP+ oxidoreductase (reversible) (r_4276_REV), EC 1.16.1.7
   H+ [cytoplasm] + 2 iron(2+) [cytoplasm] + NADP(+) [cytoplasm] -> NADPH [cytoplasm] + 2 iron(3+) [vacuole]
   Genes: RHTO_00765
   Note: Included by getModelFromHomology

57. Fe(II):NADP+ oxidoreductase (r_4276), EC 1.16.1.7
   NADPH [cytoplasm] + 2 iron(3+) [vacuole] -> H+ [cytoplasm] + 2 iron(2+) [cytoplasm] + NADP(+) [cytoplasm]
   Genes: RHTO_00765
   Note: Included by getModelFromHomology

58. NADP(+) transport (r_1963)
   NADP(+) [cytoplasm] -> NADP(+) [endoplasmic reticulum]
   Note: Modeling reaction required for intercellular transport, gene unknown

59. NADP(+) transport (reversible) (r_1963_REV)
   NADP(+) [endoplasmic reticulum] -> NADP(+) [cytoplasm]
   Note: Modeling reaction required for intercellular transport, gene unknown

60. NADP(+) transport, cytoplasm-ER membrane (r_3530)
   NADP(+) [cytoplasm] -> NADP(+) [endoplasmic reticulum membrane]
   Note: Modeling reaction required for intercellular transport, gene unknown

61. NADP(+) transport, cytoplasm-ER membrane (reversible) (r_3530_REV)
   NADP(+) [endoplasmic reticulum membrane] -> NADP(+) [cytoplasm]
   Note: Modeling reaction required for intercellular transport, gene unknown

62. NADP(+) transport, cytoplasm-lipid particle (r_3584)
   NADP(+) [cytoplasm] -> NADP(+) [lipid particle]
   Note: Modeling reaction required for intercellular transport, gene unknown

63. NADP(+) transport, cytoplasm-lipid particle (reversible) (r_3584_REV)
   NADP(+) [lipid particle] -> NADP(+) [cytoplasm]
   Note: Modeling reaction required for intercellular transport, gene unknown

64. isoamyl acetate transport (r_1180)
   isoamyl acetate [cytoplasm] -> isoamyl acetate [extracellular]
   Note: Modeling reaction required for intercellular transport, gene unknown

65. isobutyl acetate transport (r_1181)
   isobutyl acetate [cytoplasm] -> isobutyl acetate [extracellular]
   Note: Modeling reaction required for intercellular transport, gene unknown

66. L-aspartate transport (r_1189)
   H+ [vacuole] + L-aspartate [vacuole] -> H+ [cytoplasm] + L-aspartate [cytoplasm]
   Genes: RHTO_02128
   Note: Included by getModelFromHomology

67. L-aspartate transport (reversible) (r_1190_REV_EXP_1)
   H+ [cytoplasm] + L-aspartate [cytoplasm] -> H+ [extracellular] + L-aspartate [extracellular]
   Genes: RHTO_00393
   Note: Included by getModelFromHomology

68. L-aspartate transport (r_1190_EXP_1)
   H+ [extracellular] + L-aspartate [extracellular] -> H+ [cytoplasm] + L-aspartate [cytoplasm]
   Genes: RHTO_00393
   Note: Included by getModelFromHomology

69. L-aspartate transport (reversible) (r_1190_REV_EXP_2)
   H+ [cytoplasm] + L-aspartate [cytoplasm] -> H+ [extracellular] + L-aspartate [extracellular]
   Genes: RHTO_00398
   Note: Included by getModelFromHomology

70. L-aspartate transport (r_1190_EXP_2)
   H+ [extracellular] + L-aspartate [extracellular] -> H+ [cytoplasm] + L-aspartate [cytoplasm]
   Genes: RHTO_00398
   Note: Included by getModelFromHomology

71. L-aspartate transport (reversible) (r_1190_REV_EXP_3)
   H+ [cytoplasm] + L-aspartate [cytoplasm] -> H+ [extracellular] + L-aspartate [extracellular]
   Genes: RHTO_01079
   Note: Included by getModelFromHomology

72. L-aspartate transport (r_1190_EXP_3)
   H+ [extracellular] + L-aspartate [extracellular] -> H+ [cytoplasm] + L-aspartate [cytoplasm]
   Genes: RHTO_01079
   Note: Included by getModelFromHomology

73. L-aspartate transport (reversible) (r_1190_REV_EXP_4)
   H+ [cytoplasm] + L-aspartate [cytoplasm] -> H+ [extracellular] + L-aspartate [extracellular]
   Genes: RHTO_01344
   Note: Included by getModelFromHomology

74. L-aspartate transport (r_1190_EXP_4)
   H+ [extracellular] + L-aspartate [extracellular] -> H+ [cytoplasm] + L-aspartate [cytoplasm]
   Genes: RHTO_01344
   Note: Included by getModelFromHomology

75. L-aspartate transport (reversible) (r_1190_REV_EXP_5)
   H+ [cytoplasm] + L-aspartate [cytoplasm] -> H+ [extracellular] + L-aspartate [extracellular]
   Genes: RHTO_01346
   Note: Included by getModelFromHomology

76. L-aspartate transport (r_1190_EXP_5)
   H+ [extracellular] + L-aspartate [extracellular] -> H+ [cytoplasm] + L-aspartate [cytoplasm]
   Genes: RHTO_01346
   Note: Included by getModelFromHomology

77. L-aspartate transport (reversible) (r_1190_REV_EXP_6)
   H+ [cytoplasm] + L-aspartate [cytoplasm] -> H+ [extracellular] + L-aspartate [extracellular]
   Genes: RHTO_02350
   Note: Included by getModelFromHomology

78. L-aspartate transport (r_1190_EXP_6)
   H+ [extracellular] + L-aspartate [extracellular] -> H+ [cytoplasm] + L-aspartate [cytoplasm]
   Genes: RHTO_02350
   Note: Included by getModelFromHomology

79. L-aspartate transport (reversible) (r_1190_REV_EXP_7)
   H+ [cytoplasm] + L-aspartate [cytoplasm] -> H+ [extracellular] + L-aspartate [extracellular]
   Genes: RHTO_07341
   Note: Included by getModelFromHomology

80. L-aspartate transport (r_1190_EXP_7)
   H+ [extracellular] + L-aspartate [extracellular] -> H+ [cytoplasm] + L-aspartate [cytoplasm]
   Genes: RHTO_07341
   Note: Included by getModelFromHomology

81. L-aspartate transport (reversible) (r_1190_REV_EXP_8)
   H+ [cytoplasm] + L-aspartate [cytoplasm] -> H+ [extracellular] + L-aspartate [extracellular]
   Genes: RHTO_07825
   Note: Included by getModelFromHomology

82. L-aspartate transport (r_1190_EXP_8)
   H+ [extracellular] + L-aspartate [extracellular] -> H+ [cytoplasm] + L-aspartate [cytoplasm]
   Genes: RHTO_07825
   Note: Included by getModelFromHomology

83. L-aspartate transport (reversible) (r_1190_REV_EXP_9)
   H+ [cytoplasm] + L-aspartate [cytoplasm] -> H+ [extracellular] + L-aspartate [extracellular]
   Genes: RHTO_07915
   Note: Included by getModelFromHomology

84. L-aspartate transport (r_1190_EXP_9)
   H+ [extracellular] + L-aspartate [extracellular] -> H+ [cytoplasm] + L-aspartate [cytoplasm]
   Genes: RHTO_07915
   Note: Included by getModelFromHomology

85. aspartate-glutamate transporter (r_1659)
   L-aspartate [cytoplasm] + L-glutamate [peroxisome] -> L-aspartate [peroxisome] + L-glutamate [cytoplasm]
   Note: Modeling reaction required for intercellular transport, gene unknown

86. aspartate-glutamate transporter (reversible) (r_1659_REV)
   L-aspartate [peroxisome] + L-glutamate [cytoplasm] -> L-aspartate [cytoplasm] + L-glutamate [peroxisome]
   Note: Modeling reaction required for intercellular transport, gene unknown

87. aspartate-glutamate transporter (r_1118)
   L-aspartate [mitochondrion] + L-glutamate [cytoplasm] -> L-aspartate [cytoplasm] + L-glutamate [mitochondrion]
   Genes: RHTO_04513
   Note: Included by getModelFromHomology

88. L-glutamate transport (r_1194)
   L-glutamate [cytoplasm] -> L-glutamate [mitochondrion]
   Genes: RHTO_04513
   Note: Included by getModelFromHomology

89. L-glutamate transport (reversible) (r_1196_REV_EXP_1)
   H+ [cytoplasm] + L-glutamate [cytoplasm] -> H+ [extracellular] + L-glutamate [extracellular]
   Genes: RHTO_00393
   Note: Included by getModelFromHomology

90. L-glutamate transport (r_1196_EXP_1)
   H+ [extracellular] + L-glutamate [extracellular] -> H+ [cytoplasm] + L-glutamate [cytoplasm]
   Genes: RHTO_00393
   Note: Included by getModelFromHomology

91. L-glutamate transport (reversible) (r_1196_REV_EXP_2)
   H+ [cytoplasm] + L-glutamate [cytoplasm] -> H+ [extracellular] + L-glutamate [extracellular]
   Genes: RHTO_00398
   Note: Included by getModelFromHomology

92. L-glutamate transport (r_1196_EXP_2)
   H+ [extracellular] + L-glutamate [extracellular] -> H+ [cytoplasm] + L-glutamate [cytoplasm]
   Genes: RHTO_00398
   Note: Included by getModelFromHomology

93. L-glutamate transport (reversible) (r_1196_REV_EXP_3)
   H+ [cytoplasm] + L-glutamate [cytoplasm] -> H+ [extracellular] + L-glutamate [extracellular]
   Genes: RHTO_01079
   Note: Included by getModelFromHomology

94. L-glutamate transport (r_1196_EXP_3)
   H+ [extracellular] + L-glutamate [extracellular] -> H+ [cytoplasm] + L-glutamate [cytoplasm]
   Genes: RHTO_01079
   Note: Included by getModelFromHomology

95. L-glutamate transport (reversible) (r_1196_REV_EXP_4)
   H+ [cytoplasm] + L-glutamate [cytoplasm] -> H+ [extracellular] + L-glutamate [extracellular]
   Genes: RHTO_01344
   Note: Included by getModelFromHomology

96. L-glutamate transport (r_1196_EXP_4)
   H+ [extracellular] + L-glutamate [extracellular] -> H+ [cytoplasm] + L-glutamate [cytoplasm]
   Genes: RHTO_01344
   Note: Included by getModelFromHomology

97. L-glutamate transport (reversible) (r_1196_REV_EXP_5)
   H+ [cytoplasm] + L-glutamate [cytoplasm] -> H+ [extracellular] + L-glutamate [extracellular]
   Genes: RHTO_01346
   Note: Included by getModelFromHomology

98. L-glutamate transport (r_1196_EXP_5)
   H+ [extracellular] + L-glutamate [extracellular] -> H+ [cytoplasm] + L-glutamate [cytoplasm]
   Genes: RHTO_01346
   Note: Included by getModelFromHomology

99. L-glutamate transport (reversible) (r_1196_REV_EXP_6)
   H+ [cytoplasm] + L-glutamate [cytoplasm] -> H+ [extracellular] + L-glutamate [extracellular]
   Genes: RHTO_02350
   Note: Included by getModelFromHomology

100. L-glutamate transport (r_1196_EXP_6)
   H+ [extracellular] + L-glutamate [extracellular] -> H+ [cytoplasm] + L-glutamate [cytoplasm]
   Genes: RHTO_02350
   Note: Included by getModelFromHomology

101. L-glutamate transport (reversible) (r_1196_REV_EXP_7)
   H+ [cytoplasm] + L-glutamate [cytoplasm] -> H+ [extracellular] + L-glutamate [extracellular]
   Genes: RHTO_07341
   Note: Included by getModelFromHomology

102. L-glutamate transport (r_1196_EXP_7)
   H+ [extracellular] + L-glutamate [extracellular] -> H+ [cytoplasm] + L-glutamate [cytoplasm]
   Genes: RHTO_07341
   Note: Included by getModelFromHomology

103. L-glutamate transport (reversible) (r_1196_REV_EXP_8)
   H+ [cytoplasm] + L-glutamate [cytoplasm] -> H+ [extracellular] + L-glutamate [extracellular]
   Genes: RHTO_07825
   Note: Included by getModelFromHomology

104. L-glutamate transport (r_1196_EXP_8)
   H+ [extracellular] + L-glutamate [extracellular] -> H+ [cytoplasm] + L-glutamate [cytoplasm]
   Genes: RHTO_07825
   Note: Included by getModelFromHomology

105. L-glutamate transport (reversible) (r_1196_REV_EXP_9)
   H+ [cytoplasm] + L-glutamate [cytoplasm] -> H+ [extracellular] + L-glutamate [extracellular]
   Genes: RHTO_07915
   Note: Included by getModelFromHomology

106. L-glutamate transport (r_1196_EXP_9)
   H+ [extracellular] + L-glutamate [extracellular] -> H+ [cytoplasm] + L-glutamate [cytoplasm]
   Genes: RHTO_07915
   Note: Included by getModelFromHomology

107. L-glutamate transport (r_1890)
   L-glutamate [cytoplasm] -> L-glutamate [nucleus]
   Note: Modeling reaction required for intercellular transport, gene unknown

108. L-glutamate transport (reversible) (r_1890_REV)
   L-glutamate [nucleus] -> L-glutamate [cytoplasm]
   Note: Modeling reaction required for intercellular transport, gene unknown

109. L-cystine transport (r_1193)
   H+ [vacuole] + L-cystine [vacuole] -> H+ [cytoplasm] + L-cystine [cytoplasm]
   Genes: RHTO_02462
   Note: Included by getModelFromHomology

110. L-glutamate transport (r_1195)
   H+ [vacuole] + L-glutamate [vacuole] -> H+ [cytoplasm] + L-glutamate [cytoplasm]
   Genes: RHTO_02128
   Note: Included by getModelFromHomology

111. L-lactate transport (r_1207)
   (S)-lactate [extracellular] + H+ [extracellular] -> (S)-lactate [cytoplasm] + H+ [cytoplasm]
   Genes: RHTO_06945
   Note: Identified from homology to Yarrowia lipolytica

112. L-lactate transport (r_1206)
   (S)-lactate [cytoplasm] -> (S)-lactate [mitochondrion]
   Genes: RHTO_06945
   Note: Identified from homology to Yarrowia lipolytica

113. L-lactate transport (reversible) (r_1206_REV)
   (S)-lactate [mitochondrion] -> (S)-lactate [cytoplasm]
   Genes: RHTO_06945
   Note: Identified from homology to Yarrowia lipolytica

114. maltose transport (r_1227_EXP_1)
   H+ [extracellular] + maltose [extracellular] -> H+ [cytoplasm] + maltose [cytoplasm]
   Genes: RHTO_00228
   Note: Included by getModelFromHomology

115. maltose transport (r_1227_EXP_2)
   H+ [extracellular] + maltose [extracellular] -> H+ [cytoplasm] + maltose [cytoplasm]
   Genes: RHTO_06636
   Note: Included by getModelFromHomology

116. NAD transport (r_1229)
   NAD [cytoplasm] -> NAD [mitochondrion]
   Genes: RHTO_07590
   Note: Included by getModelFromHomology

117. NAD transport (r_1230)
   dAMP [mitochondrion] + NAD [cytoplasm] -> dAMP [cytoplasm] + NAD [mitochondrion]
   Genes: RHTO_07590
   Note: Included by getModelFromHomology

118. NAD transport (r_1231)
   AMP [mitochondrion] + NAD [cytoplasm] -> AMP [cytoplasm] + NAD [mitochondrion]
   Genes: RHTO_07590
   Note: Included by getModelFromHomology

119. NAD transport (r_1232)
   dGMP [mitochondrion] + NAD [cytoplasm] -> dGMP [cytoplasm] + NAD [mitochondrion]
   Genes: RHTO_07590
   Note: Included by getModelFromHomology

120. ornithine transport (r_1237)
   H+ [cytoplasm] + ornithine [mitochondrion] -> H+ [mitochondrion] + ornithine [cytoplasm]
   Genes: RHTO_06343
   Note: Included by getModelFromHomology

121. orntithine transport (reversible) (r_1238_REV_EXP_1)
   H+ [cytoplasm] + ornithine [cytoplasm] -> H+ [extracellular] + ornithine [extracellular]
   Genes: RHTO_00393
   Note: Included by getModelFromHomology

122. orntithine transport (r_1238_EXP_1)
   H+ [extracellular] + ornithine [extracellular] -> H+ [cytoplasm] + ornithine [cytoplasm]
   Genes: RHTO_00393
   Note: Included by getModelFromHomology

123. orntithine transport (reversible) (r_1238_REV_EXP_10)
   H+ [cytoplasm] + ornithine [cytoplasm] -> H+ [extracellular] + ornithine [extracellular]
   Genes: RHTO_07915
   Note: Included by getModelFromHomology

124. orntithine transport (r_1238_EXP_10)
   H+ [extracellular] + ornithine [extracellular] -> H+ [cytoplasm] + ornithine [cytoplasm]
   Genes: RHTO_07915
   Note: Included by getModelFromHomology

125. orntithine transport (reversible) (r_1238_REV_EXP_2)
   H+ [cytoplasm] + ornithine [cytoplasm] -> H+ [extracellular] + ornithine [extracellular]
   Genes: RHTO_00398
   Note: Included by getModelFromHomology

126. orntithine transport (r_1238_EXP_2)
   H+ [extracellular] + ornithine [extracellular] -> H+ [cytoplasm] + ornithine [cytoplasm]
   Genes: RHTO_00398
   Note: Included by getModelFromHomology

127. orntithine transport (reversible) (r_1238_REV_EXP_3)
   H+ [cytoplasm] + ornithine [cytoplasm] -> H+ [extracellular] + ornithine [extracellular]
   Genes: RHTO_01079
   Note: Included by getModelFromHomology

128. orntithine transport (r_1238_EXP_3)
   H+ [extracellular] + ornithine [extracellular] -> H+ [cytoplasm] + ornithine [cytoplasm]
   Genes: RHTO_01079
   Note: Included by getModelFromHomology

129. orntithine transport (reversible) (r_1238_REV_EXP_4)
   H+ [cytoplasm] + ornithine [cytoplasm] -> H+ [extracellular] + ornithine [extracellular]
   Genes: RHTO_01344
   Note: Included by getModelFromHomology

130. orntithine transport (r_1238_EXP_4)
   H+ [extracellular] + ornithine [extracellular] -> H+ [cytoplasm] + ornithine [cytoplasm]
   Genes: RHTO_01344
   Note: Included by getModelFromHomology

131. orntithine transport (reversible) (r_1238_REV_EXP_5)
   H+ [cytoplasm] + ornithine [cytoplasm] -> H+ [extracellular] + ornithine [extracellular]
   Genes: RHTO_01346
   Note: Included by getModelFromHomology

132. orntithine transport (r_1238_EXP_5)
   H+ [extracellular] + ornithine [extracellular] -> H+ [cytoplasm] + ornithine [cytoplasm]
   Genes: RHTO_01346
   Note: Included by getModelFromHomology

133. orntithine transport (reversible) (r_1238_REV_EXP_6)
   H+ [cytoplasm] + ornithine [cytoplasm] -> H+ [extracellular] + ornithine [extracellular]
   Genes: RHTO_02350
   Note: Included by getModelFromHomology

134. orntithine transport (r_1238_EXP_6)
   H+ [extracellular] + ornithine [extracellular] -> H+ [cytoplasm] + ornithine [cytoplasm]
   Genes: RHTO_02350
   Note: Included by getModelFromHomology

135. orntithine transport (reversible) (r_1238_REV_EXP_7)
   H+ [cytoplasm] + ornithine [cytoplasm] -> H+ [extracellular] + ornithine [extracellular]
   Genes: RHTO_03793
   Note: Included by getModelFromHomology

136. orntithine transport (r_1238_EXP_7)
   H+ [extracellular] + ornithine [extracellular] -> H+ [cytoplasm] + ornithine [cytoplasm]
   Genes: RHTO_03793
   Note: Included by getModelFromHomology

137. orntithine transport (reversible) (r_1238_REV_EXP_8)
   H+ [cytoplasm] + ornithine [cytoplasm] -> H+ [extracellular] + ornithine [extracellular]
   Genes: RHTO_07341
   Note: Included by getModelFromHomology

138. orntithine transport (r_1238_EXP_8)
   H+ [extracellular] + ornithine [extracellular] -> H+ [cytoplasm] + ornithine [cytoplasm]
   Genes: RHTO_07341
   Note: Included by getModelFromHomology

139. orntithine transport (reversible) (r_1238_REV_EXP_9)
   H+ [cytoplasm] + ornithine [cytoplasm] -> H+ [extracellular] + ornithine [extracellular]
   Genes: RHTO_07825
   Note: Included by getModelFromHomology

140. orntithine transport (r_1238_EXP_9)
   H+ [extracellular] + ornithine [extracellular] -> H+ [cytoplasm] + ornithine [cytoplasm]
   Genes: RHTO_07825
   Note: Included by getModelFromHomology

141. phosphate transport (r_1244_EXP_1)
   H+ [extracellular] + phosphate [extracellular] -> H+ [cytoplasm] + phosphate [cytoplasm]
   Genes: RHTO_01284
   Note: Included by getModelFromHomology

142. phosphate transport (r_1244_EXP_2)
   H+ [extracellular] + phosphate [extracellular] -> H+ [cytoplasm] + phosphate [cytoplasm]
   Genes: RHTO_01558
   Note: Included by getModelFromHomology

143. phosphate transport (r_1244_EXP_3)
   H+ [extracellular] + phosphate [extracellular] -> H+ [cytoplasm] + phosphate [cytoplasm]
   Genes: RHTO_06822
   Note: Included by getModelFromHomology

144. phosphate transport (reversible) (r_1244_REV_EXP_1)
   H+ [cytoplasm] + phosphate [cytoplasm] -> H+ [extracellular] + phosphate [extracellular]
   Genes: RHTO_01284
   Note: Included by getModelFromHomology

145. phosphate transport (reversible) (r_1244_REV_EXP_2)
   H+ [cytoplasm] + phosphate [cytoplasm] -> H+ [extracellular] + phosphate [extracellular]
   Genes: RHTO_01558
   Note: Included by getModelFromHomology

146. phosphate transport (reversible) (r_1244_REV_EXP_3)
   H+ [cytoplasm] + phosphate [cytoplasm] -> H+ [extracellular] + phosphate [extracellular]
   Genes: RHTO_06822
   Note: Included by getModelFromHomology

147. phosphate transport (r_1245_EXP_1)
   H+ [cytoplasm] + phosphate [cytoplasm] -> H+ [mitochondrion] + phosphate [mitochondrion]
   Genes: RHTO_00172
   Note: Included by getModelFromHomology

148. phosphate transport (r_1245_EXP_2)
   H+ [cytoplasm] + phosphate [cytoplasm] -> H+ [mitochondrion] + phosphate [mitochondrion]
   Genes: RHTO_00474
   Note: Included by getModelFromHomology

149. S-adenosyl-L-methionine transport (r_1255_EXP_1)
   H+ [extracellular] + S-adenosyl-L-methionine [extracellular] -> H+ [cytoplasm] + S-adenosyl-L-methionine [cytoplasm]
   Genes: RHTO_01079
   Note: Included by getModelFromHomology

150. S-adenosyl-L-methionine transport (r_1256)
   S-adenosyl-L-methionine [cytoplasm] -> S-adenosyl-L-methionine [mitochondrion]
   Genes: RHTO_06115
   Note: Included by getModelFromHomology

151. S-adenosyl-L-methionine transport (reversible) (r_1256_REV)
   S-adenosyl-L-methionine [mitochondrion] -> S-adenosyl-L-methionine [cytoplasm]
   Genes: RHTO_06115
   Note: Included by getModelFromHomology

152. S-adenosyl-L-methionine transport, cytoplasm-ER membrane (r_3547)
   S-adenosyl-L-methionine [cytoplasm] -> S-adenosyl-L-methionine [endoplasmic reticulum membrane]
   Note: Modeling reaction required for intercellular transport, gene unknown

153. S-adenosyl-L-methionine transport, cytoplasm-ER membrane (reversible) (r_3547_REV)
   S-adenosyl-L-methionine [endoplasmic reticulum membrane] -> S-adenosyl-L-methionine [cytoplasm]
   Note: Modeling reaction required for intercellular transport, gene unknown

154. S-adenosyl-L-methionine transport (r_1255_EXP_2)
   H+ [extracellular] + S-adenosyl-L-methionine [extracellular] -> H+ [cytoplasm] + S-adenosyl-L-methionine [cytoplasm]
   Genes: RHTO_02350
   Note: Included by getModelFromHomology

155. S-methylmethionine permease (r_1257_EXP_1)
   H+ [extracellular] + S-methyl-L-methionine [extracellular] -> H+ [cytoplasm] + S-methyl-L-methionine [cytoplasm]
   Genes: RHTO_01079
   Note: Included by getModelFromHomology

156. S-methylmethionine permease (r_1257_EXP_2)
   H+ [extracellular] + S-methyl-L-methionine [extracellular] -> H+ [cytoplasm] + S-methyl-L-methionine [cytoplasm]
   Genes: RHTO_02350
   Note: Included by getModelFromHomology

157. sodium proton antiporter (r_1258_EXP_1)
   H+ [extracellular] + sodium [cytoplasm] -> H+ [cytoplasm] + sodium [extracellular]
   Genes: RHTO_02942
   Note: Included by getModelFromHomology

158. sodium proton antiporter (r_1258_EXP_2)
   H+ [extracellular] + sodium [cytoplasm] -> H+ [cytoplasm] + sodium [extracellular]
   Genes: RHTO_03431
   Note: Included by getModelFromHomology

159. sodium proton antiporter (r_1258_EXP_3)
   H+ [extracellular] + sodium [cytoplasm] -> H+ [cytoplasm] + sodium [extracellular]
   Genes: RHTO_07452
   Note: Included by getModelFromHomology

160. sodium proton antiporter (reversible) (r_1258_REV_EXP_1)
   H+ [cytoplasm] + sodium [extracellular] -> H+ [extracellular] + sodium [cytoplasm]
   Genes: RHTO_02942
   Note: Included by getModelFromHomology

161. sodium proton antiporter (reversible) (r_1258_REV_EXP_2)
   H+ [cytoplasm] + sodium [extracellular] -> H+ [extracellular] + sodium [cytoplasm]
   Genes: RHTO_03431
   Note: Included by getModelFromHomology

162. sodium proton antiporter (reversible) (r_1258_REV_EXP_3)
   H+ [cytoplasm] + sodium [extracellular] -> H+ [extracellular] + sodium [cytoplasm]
   Genes: RHTO_07452
   Note: Included by getModelFromHomology

163. sulfate uniport (r_1266_EXP_1)
   sulphate [extracellular] -> sulphate [cytoplasm]
   Genes: RHTO_00048
   Note: Included by getModelFromHomology

164. Putative sulfate transporter YPR003C (r_4329)
   sulphate [cytoplasm] -> sulphate [endoplasmic reticulum]
   Genes: RHTO_05139
   Note: Included by getModelFromHomology

165. Putative sulfate transporter YPR003C (reversible) (r_4329_REV)
   sulphate [endoplasmic reticulum] -> sulphate [cytoplasm]
   Genes: RHTO_05139
   Note: Included by getModelFromHomology

166. sulfate uniport (r_1266_EXP_2)
   sulphate [extracellular] -> sulphate [cytoplasm]
   Genes: RHTO_03549
   Note: Included by getModelFromHomology

167. sulfite transport (r_1267)
   sulphite [cytoplasm] -> sulphite [extracellular]
   Genes: RHTO_07681
   Note: Included by getModelFromHomology

168. thiamine transport (r_1270)
   H+ [extracellular] + thiamine [extracellular] -> H+ [cytoplasm] + thiamine [cytoplasm]
   Genes: RHTO_06782
   Note: Identified from homology, manual curation

169. UDPgalactose transport (r_1271)
   UDP-D-galactose [cytoplasm] -> UDP-D-galactose [Golgi]
   Genes: RHTO_05239
   Note: Included by getModelFromHomology

170. uracil transport (r_1272)
   H+ [extracellular] + uracil [extracellular] -> H+ [cytoplasm] + uracil [cytoplasm]
   Genes: RHTO_01705
   Note: Included by getModelFromHomology

171. uridine transport (r_1274)
   H+ [extracellular] + uridine [extracellular] -> H+ [cytoplasm] + uridine [cytoplasm]
   Genes: RHTO_01705
   Note: Included by getModelFromHomology

172. UTP transport (r_1275)
   FMN [mitochondrion] + H+ [cytoplasm] + UMP [mitochondrion] + UTP [cytoplasm] -> FMN [cytoplasm] + H+ [mitochondrion] + UMP [cytoplasm] + UTP [mitochondrion]
   Genes: RHTO_04787
   Note: Included by getModelFromHomology

173. UMP transport (r_2089)
   UMP [cytoplasm] -> UMP [nucleus]
   Note: Modeling reaction required for intercellular transport, gene unknown

174. UMP transport (reversible) (r_2089_REV)
   UMP [nucleus] -> UMP [cytoplasm]
   Note: Modeling reaction required for intercellular transport, gene unknown

175. UTP/UMP antiport (r_1276)
   2 H+ [cytoplasm] + UMP [mitochondrion] + UTP [cytoplasm] -> 2 H+ [mitochondrion] + UMP [cytoplasm] + UTP [mitochondrion]
   Genes: RHTO_04787
   Note: Included by getModelFromHomology

176. water diffusion (r_1277_EXP_1)
   H2O [extracellular] -> H2O [cytoplasm]
   Genes: RHTO_05733
   Note: Included by getModelFromHomology

177. water diffusion (r_1277_EXP_2)
   H2O [extracellular] -> H2O [cytoplasm]
   Genes: RHTO_05734
   Note: Included by getModelFromHomology

178. water diffusion (reversible) (r_1277_REV_EXP_1)
   H2O [cytoplasm] -> H2O [extracellular]
   Genes: RHTO_05733
   Note: Included by getModelFromHomology

179. water diffusion (reversible) (r_1277_REV_EXP_2)
   H2O [cytoplasm] -> H2O [extracellular]
   Genes: RHTO_05734
   Note: Included by getModelFromHomology

180. acetylcarnitine transport (r_1638)
   O-acetylcarnitine [peroxisome] -> O-acetylcarnitine [cytoplasm]
   Note: Modeling reaction required for intercellular transport, gene unknown

181. carnithine-acetylcarnithine carrier (r_1120)
   (R)-carnitine [mitochondrion] + O-acetylcarnitine [cytoplasm] -> (R)-carnitine [cytoplasm] + O-acetylcarnitine [mitochondrion]
   Genes: RHTO_01354
   Note: Included by getModelFromHomology

182. L-carnitine transport (reversible) (r_1191_REV)
   (R)-carnitine [cytoplasm] -> (R)-carnitine [extracellular]
   Genes: RHTO_03793
   Note: Included by getModelFromHomology

183. L-carnitine transport (r_1191)
   (R)-carnitine [extracellular] -> (R)-carnitine [cytoplasm]
   Genes: RHTO_03793
   Note: Included by getModelFromHomology

184. carnitine transport (r_1673)
   (R)-carnitine [cytoplasm] -> (R)-carnitine [peroxisome]
   Note: Modeling reaction required for intercellular transport, gene unknown

185. carnitine-acetylcarnitine carrier (r_1674)
   (R)-carnitine [cytoplasm] + O-acetylcarnitine [peroxisome] -> (R)-carnitine [peroxisome] + O-acetylcarnitine [cytoplasm]
   Note: Modeling reaction required for intercellular transport, gene unknown

186. O-acetylcarnintine transport into mitochondria (r_1976)
   O-acetylcarnitine [cytoplasm] -> O-acetylcarnitine [mitochondrion]
   Note: Modeling reaction required for intercellular transport, gene unknown